Path2Models BMID000000141658: Pentose phosphate pathway
Organism: Pseudomonas fulva (strain 12-X)
34 reactions and 51 genes.
The model assigns no subsystems; reactions are grouped by the KEGG pathway of their KEGG reaction, so a group may be only a fragment of its pathway. Arrows are two-way because the pipeline did not curate directions.

- D-fructofuranose 1,6-bisphosphate(4-) ⇌ D-glyceraldehyde 3-phosphate + glycerone phosphate in the intracellular. D-fructose-1,6-bisphosphate D-glyceraldehyde-3-phosphate-lyase (glycerone-phosphate-forming) (EC 4.1.2.13), encoded by Psefu_0349 or MetaCyc_GHQV_355_MONOMER. KEGG R01068, R01070.
- pyruvate + D-glyceraldehyde 3-phosphate ⇌ 2-dehydro-3-deoxy-6-phosphonato-D-gluconate(3-) in the intracellular. 2-dehydro-3-deoxy-D-gluconate-6-phosphate D-glyceraldehyde-3-phosphate-lyase (EC 4.1.2.-, 4.1.2.14), encoded by Psefu_2071 or MetaCyc_GHQV_2101_MONOMER. KEGG R05605.
- H2O + 2-dehydro-3-deoxy-6-phosphonato-D-gluconate(3-) ⇌ 6-phosphonatooxy-D-gluconate in the intracellular. 6-Phospho-D-gluconate hydro-lyase(2-dehydro-3-deoxy-6-phospho-D-gluconate-forming) (EC 4.2.1.12), encoded by Psefu_2058 or MetaCyc_GHQV_2088_MONOMER. KEGG R02036.
- H2O + 6-O-phosphono-D-glucono-1,5-lactone ⇌ H(+) + 6-phosphonatooxy-D-gluconate in the intracellular. 6-Phospho-D-glucono-1,5-lactone lactonohydrolase (EC 3.1.1.31), encoded by Psefu_0877 or Psefu_2070 or MetaCyc_GHQV_900_MONOMER or MetaCyc_GHQV_2100_MONOMER. KEGG R02035.
- H(+) + 6-phosphonatooxy-D-gluconate + ADP ⇌ ATP + D-gluconate in the intracellular. ATP:D-Gluconate 6-phosphotransferase (EC 2.7.1.12), encoded by Psefu_2363 or MetaCyc_GHQV_2396_MONOMER. KEGG R01737.
- H2O + D-glucono-1,5-lactone ⇌ H(+) + D-gluconate in the intracellular. D-Glucono-1,5-lactone lactonohydrolase (EC 3.1.1.17), encoded by Psefu_1766 or MetaCyc_GHQV_1796_MONOMER. KEGG R01519.
- H(+) + D-gluconate + FAD ⇌ H(+) + FADH2 + 2-dehydro-D-gluconate in the intracellular. D-Gluconate:(acceptor) 2-oxidoreductase (EC 1.1.99.3), encoded by Psefu_0559 or Psefu_0560. KEGG R01741.
- H(+) + 2-dehydro-D-gluconate + NADPH ⇌ D-gluconate + NADP(+) in the intracellular. D-gluconate:NADP+ 2-oxidoreductase (EC 1.1.1.215), encoded by Psefu_0559 or Psefu_0560 or MetaCyc_GHQV_567_MONOMER. KEGG R01739.
- H(+) + 6-O-phosphono-D-glucono-1,5-lactone + NADPH ⇌ NADP(+) + beta-D-glucose 6-phosphate(2-) in the intracellular. D-glucose-6-phosphate:NADP+ 1-oxidoreductase (EC 1.1.1.49), encoded by Psefu_2069 or Psefu_4462 or MetaCyc_GHQV_2099_MONOMER or MetaCyc_GHQV_4542_MONOMER. KEGG R00835, R02736.
- alpha-D-glucose 6-phosphate(2-) ⇌ beta-D-glucose 6-phosphate(2-) in the intracellular. alpha-D-Glucose 6-phosphate ketol-isomerase (EC 5.1.3.15, 5.3.1.9), encoded by Psefu_0953 or Psefu_4331 or Psefu_4311. KEGG R02739.
- H(+) + D-glucono-1,5-lactone + NADPH ⇌ beta-D-glucose + NADP(+) in the intracellular. beta-D-Glucose:NADP+ 1-oxoreductase (EC 1.1.1.119, 1.1.1.47), encoded by Psefu_3139 or MetaCyc_GHQV_3204_MONOMER. KEGG R01521.
- H(+) + NADH(2-) + D-glucono-1,5-lactone ⇌ beta-D-glucose + NAD(+) in the intracellular. beta-D-Glucose:NAD+ 1-oxoreductase (EC 1.1.1.118, 1.1.1.47), encoded by Psefu_3139. KEGG R01520.
- beta-D-glucose + dioxygen ⇌ hydrogen peroxide + D-glucono-1,5-lactone in the intracellular. beta-D-Glucose:oxygen 1-oxidoreductase (EC 1.1.3.4, 1.1.3.5), encoded by Psefu_3139. KEGG R01522.
- D-glucono-1,5-lactone + Ubiquinol ⇌ D-glucopyranose + Ubiquinone in the intracellular. D-glucose:ubiquinone oxidoreductase (EC 1.1.5.2), encoded by Psefu_3780. KEGG R06620.
- AH2 + D-glucono-1,5-lactone ⇌ D-glucopyranose + an oxidized electron acceptor in the intracellular. D-glucose:acceptor 1-oxidoreductase (EC 1.1.99.10, 1.1.99.35), encoded by Psefu_3780. KEGG R00305.
- CO(2) + D-ribulose 5-phosphate(2-) + NADPH ⇌ 6-phosphonatooxy-D-gluconate + NADP(+) in the intracellular. 6-phospho-D-gluconate:NADP+ 2-oxidoreductase (decarboxylating) (EC 1.1.1.-, 1.1.1.44), no gene assigned. KEGG R01528.
- H(+) + 6-phospho-2-dehydro-D-gluconate(3-) + NADPH ⇌ 6-phosphonatooxy-D-gluconate + NADP(+) in the intracellular. 6-phospho-D-gluconate:NADP+ 2-oxidoreductase (EC 1.1.1.43), encoded by MetaCyc_GHQV_566_MONOMER. KEGG R02034.
- H(+) + 6-phospho-2-dehydro-D-gluconate(3-) + ADP ⇌ ATP + 2-dehydro-D-gluconate in the intracellular. ATP:2-dehydro-D-gluconate 6-phosphate (EC 2.7.1.13), no gene assigned. KEGG R02658.
- H(+) + 2-dehydro-3-deoxy-6-phosphonato-D-gluconate(3-) + ADP ⇌ ATP + 2-dehydro-3-deoxy-D-gluconate in the intracellular. ATP:2-dehydro-3-deoxy-D-gluconate 6-phosphotransferase (EC 2.7.1.45), no gene assigned. KEGG R01541.
- sedoheptulose 7-phosphate(2-) + D-glyceraldehyde 3-phosphate ⇌ D-xylulose 5-phosphate(2-) + D-ribose 5-phosphate in the intracellular. Sedoheptulose-7-phosphate:D-glyceraldehyde-3-phosphate glycolaldehyde transferase (EC 2.2.1.1), encoded by Psefu_0344 or Psefu_3757 or Psefu_3758 or MetaCyc_GHQV_350_MONOMER or MetaCyc_GHQV_3832_MONOMER. KEGG R01641.
- H(+) + AMP + 5-phosphoribosyl diphosphate ⇌ ATP + D-ribose 5-phosphate in the intracellular. ATP:D-ribose-5-phosphate diphosphotransferase (EC 2.7.6.1), encoded by Psefu_0921 or MetaCyc_GHQV_945_MONOMER. KEGG R01049.
- H(+) + ADP + D-ribose 5-phosphate ⇌ ATP + beta-D-ribose in the intracellular. ATP:D-ribose 5-phosphotransferase (EC 2.7.1.15), encoded by Psefu_1738. KEGG R01051.
- D-ribulose 5-phosphate(2-) ⇌ D-ribose 5-phosphate in the intracellular. D-ribose-5-phosphate aldose-ketose-isomerase (EC 5.3.1.20, 5.3.1.6), encoded by Psefu_4288 or MetaCyc_GHQV_4368_MONOMER. KEGG R01056.
- alpha-D-ribose 1-phosphate(2-) ⇌ D-ribose 5-phosphate in the intracellular. D-Ribose 1,5-phosphomutase (EC 5.4.2.2, 5.4.2.7), encoded by Psefu_1802 or Psefu_4306. KEGG R01057.
- D-xylulose 5-phosphate(2-) ⇌ D-ribulose 5-phosphate(2-) in the intracellular. D-Ribulose-5-phosphate 3-epimerase (EC 5.1.3.1), encoded by Psefu_3929 or MetaCyc_GHQV_4007_MONOMER. KEGG R01529.
- D-xylulose 5-phosphate(2-) + D-erythrose 4-phosphate(2-) ⇌ D-glyceraldehyde 3-phosphate + beta-D-fructofuranose 6-phosphate(2-) in the intracellular. D-Fructose 6-phosphate:D-glyceraldehyde-3-phosphate glycolaldehyde transferase (EC 2.2.1.1), encoded by Psefu_0344 or Psefu_3757 or Psefu_3758 or MetaCyc_GHQV_350_MONOMER or MetaCyc_GHQV_3832_MONOMER. KEGG R01067, R01830.
- D-erythrose 4-phosphate(2-) + beta-D-fructofuranose 6-phosphate(2-) ⇌ sedoheptulose 7-phosphate(2-) + D-glyceraldehyde 3-phosphate in the intracellular. sedoheptulose-7-phosphate:D-glyceraldehyde-3-phosphate glyceronetransferase (EC 2.2.1.2), encoded by Psefu_2113 or MetaCyc_GHQV_2143_MONOMER. KEGG R01827, R08575.
- H2O + D-fructofuranose 1,6-bisphosphate(4-) ⇌ beta-D-fructofuranose 6-phosphate(2-) + phosphate in the intracellular. D-Fructose-1,6-bisphosphate 1-phosphohydrolase (EC 3.1.3.11), encoded by Psefu_3877 or MetaCyc_GHQV_3954_MONOMER. KEGG R00762, R04780.
- beta-D-fructofuranose 6-phosphate(2-) ⇌ alpha-D-glucose 6-phosphate(2-) in the intracellular. alpha-D-Glucose 6-phosphate ketol-isomerase (EC 5.3.1.9), encoded by Psefu_0953 or Psefu_4331 or MetaCyc_GHQV_979_MONOMER or MetaCyc_GHQV_4411_MONOMER. KEGG R02740.
- H(+) + D-fructofuranose 1,6-bisphosphate(4-) + ADP ⇌ ATP + beta-D-fructofuranose 6-phosphate(2-) in the intracellular. ATP:D-fructose-6-phosphate 1-phosphotransferase (EC 2.7.1.11), encoded by Psefu_3877 or MetaCyc_GHQV_615_MONOMER. KEGG R00756, R04779.
- H(+) + AMP + D-fructofuranose 1,6-bisphosphate(4-) ⇌ ADP + beta-D-fructofuranose 6-phosphate(2-) in the intracellular. ADP:D-fructose-6-phosphate 1-phosphotransferase (EC 2.7.1.146), encoded by Psefu_3877. KEGG R05805, R09084.
- 5-phosphoribosyl diphosphate + ADP ⇌ ATP + alpha-D-ribose 1,5-bisphosphate in the intracellular. ATP:ribose-1,5-bisphosphate phosphotransferase (EC 2.7.4.23), encoded by Psefu_3120. KEGG R06836.
- H(+) + 2-deoxy-D-ribofuranose 5-phosphate(2-) + ADP ⇌ ATP + Deoxyribose in the intracellular. R02750 (EC 2.7.1.15), encoded by Psefu_1738. KEGG R02750.
- H(+) + 2-phospho-D-glycerate + ADP ⇌ D-glycerate + ATP in the intracellular. ATP:(R)-glycerate 2-phosphotransferase (EC 2.7.1.165, 2.7.1.31), encoded by MetaCyc_GHQV_3404_MONOMER. KEGG R08572.

Genes: Psefu_0349, MetaCyc_GHQV_355_MONOMER, Psefu_3877, MetaCyc_GHQV_3954_MONOMER, Psefu_0953, Psefu_4331, MetaCyc_GHQV_979_MONOMER, MetaCyc_GHQV_4411_MONOMER, Psefu_4311, Psefu_3120, Psefu_2071, MetaCyc_GHQV_2101_MONOMER, Psefu_1738, Psefu_0921, MetaCyc_GHQV_945_MONOMER, Psefu_0344, Psefu_3757, Psefu_3758, MetaCyc_GHQV_350_MONOMER, MetaCyc_GHQV_3832_MONOMER, Psefu_4288, MetaCyc_GHQV_4368_MONOMER, Psefu_3929, MetaCyc_GHQV_4007_MONOMER, Psefu_0877, Psefu_2070, MetaCyc_GHQV_900_MONOMER, MetaCyc_GHQV_2100_MONOMER, Psefu_2069, Psefu_4462, MetaCyc_GHQV_2099_MONOMER, MetaCyc_GHQV_4542_MONOMER, Psefu_2058, MetaCyc_GHQV_2088_MONOMER, Psefu_2363, MetaCyc_GHQV_2396_MONOMER, Psefu_1766, MetaCyc_GHQV_1796_MONOMER, Psefu_3780, Psefu_3139, MetaCyc_GHQV_3204_MONOMER, Psefu_0559, Psefu_0560, Psefu_2113, MetaCyc_GHQV_2143_MONOMER, Psefu_1802, Psefu_4306, MetaCyc_GHQV_567_MONOMER, MetaCyc_GHQV_615_MONOMER, MetaCyc_GHQV_3404_MONOMER, MetaCyc_GHQV_566_MONOMER